inosine-5'-phosphate biosynthesis III in Phenylobacterium zucineum
Subsystem of Phenylobacterium-zucineum (paromita98/RECONSTRUCTION-OF-GENOME-SCALE-METABOLIC-MODEL), a genome-scale metabolic model of Phenylobacterium zucineum. It holds 8 reactions and 4 genes.

- Adenylosuccinate <=> AMP + Fumarate in the cytosol. N6-(1,2-dicarboxyethyl)AMP AMP-lyase (fumarate-forming) (EC 4.3.2.2), encoded by NC_011144_1_1134761_1133478.
- SAICAR <=> H+ + Fumarate + AICAR in the cytosol. 1-(5'-Phosphoribosyl)-5-amino-4-(N-succinocarboxamide)-imidazole AMP-lyase (EC 4.3.2.2), encoded by NC_011144_1_1134761_1133478.
- H2O + IMP <=> FAICAR in the cytosol. IMP 1,2-hydrolase (decyclizing) (EC 3.5.4.10), encoded by NC_011144_1_3959349_3957796.
- ATP + H2CO3 + AIR => H+ + ADP + Phosphate + 5-phosphoribosyl-5-carboxyaminoimidazole in the cytosol. 5-amino-1-(5-phospho-D-ribosyl)imidazole:carbon-dioxide ligase (ADP-forming) (EC 6.3.4.18), encoded by NC_011144_1_3728937_3727915.
- 5-phosphoribosyl-5-carboxyaminoimidazole <=> 5'-Phosphoribosyl-4-carboxy-5-aminoimidazole in the cytosol. 5-carboxyamino-1-(5-phospho-D-ribosyl)imidazole carboxymutase (EC 5.4.99.18), no gene assigned.
- ATP + L-Aspartate + 5'-Phosphoribosyl-4-carboxy-5-aminoimidazole => H+ + ADP + Phosphate + SAICAR in the cytosol. 1-(5-Phosphoribosyl)-5-amino-4-carboxyimidazole:L-aspartate ligase (ADP-forming) (EC 6.3.2.6), encoded by NC_011144_1_1131360_1130608.
- ATP + H2CO3 + AIR => H+ + ADP + Phosphate + 5'-Phosphoribosyl-4-carboxy-5-aminoimidazole in the cytosol. NCAIR synthetase and NCAIR mutase (EC 6.3.4.18), encoded by NC_011144_1_3728937_3727915.
- CO2 + H2O + ATP + AIR => 2 H+ + ADP + Phosphate + 5'-Phosphoribosyl-4-carboxy-5-aminoimidazole in the cytosol. phosphoribosylaminoimidazole carboxylase (ATP-dependent) (EC 6.3.4.18), encoded by NC_011144_1_3728937_3727915.